# Two-component system - Buchnera aphidicola BCc
KEGG pathway bcc02020
Organism: Buchnera aphidicola BCc (Prokaryotes > Bacteria > Enterobacteria > Buchnera)
Genes are placed on KEGG's reference pathway by orthology. The organism may not use every step.
Class: Environmental Information Processing > Signal transduction

Two-component signal transduction systems enable bacteria to sense, respond, and adapt to changes in their environment or in their intracellular state. Each two-component system consists of a sensor protein-histidine kinase (HK) and a response regulator (RR). In the prototypical two-component pathway, the sensor HK phosphorylates its own conserved His residue in response to a signal(s) in the environment. Subsequently, the phosphoryl group of HK is transferred onto a specific Asp residue on the RR. The activated RR can then effect changes in cellular physiology, often by regulating gene expression. Two-component pathways thus often enable cells to sense and respond to stimuli by inducing changes in transcription.

[Genes]
* dnaA (BCc_004): chromosomal replication initiator protein [K02313]
* csrA (BCc_255): carbon storage regulator [K03563]
